One subsystem of AGORA2 Escherichia coli MP021566 1, a genome-scale metabolic model of Escherichia coli MP021566 1, version 2.01: 21 reactions and 14 genes.

- adenosyl-cobyric acid + 1-Aminopropan-2-ol <=> Adenosyl cobinamide + Water in the cytosol. adenosylcobinamide amidohydrolase (EC 3.5.1.90), encoded by WP_001300506.1. MetaNetX MNXR81558.
- Adenosyl cobinamide + ATP => Adenosyl cobinamide phosphate + ADP + proton in the cytosol. Adenosyl cobinamide kinase (EC 2.7.1.156), encoded by WP_000156561.1 or WP_000951769.1 or ECMP0215661_RS20435. MetaNetX MNXR81559.
- Adenosyl cobinamide phosphate + GTP + proton => Adenosine-GDP-cobinamide + Diphosphate in the cytosol. Adenosyl cobinamide phosphate guanyltransferase (EC 2.7.1.156), encoded by 1116138.3.2780_35.peg. MetaNetX MNXR356.
- Adenosine-GDP-cobinamide + N1-(alpha-D-ribosyl)-5,6-dimethylbenzimidazole => Adenosylcobalamin + GMP + proton in the cytosol. Adenosylcobalamin 5-phosphate synthase (EC 3.1.3.73), encoded by 1116138.3.2779_37.peg. MetaNetX MNXR81563.
- ATP + Cob(I)alamin + proton <=> Adenosylcobalamin + triphosphate(5-) in the cytosol. cob(I)alamin adenosyltransferase (EC 2.5.1.17), no gene assigned. MetaNetX MNXR81874.
- ATP + Cobinamide + proton <=> Adenosyl cobinamide + triphosphate(5-) in the cytosol. Cobinamide adenyltransferase (EC 2.5.1.17), encoded by ECMP0215661_RS14385. MetaNetX MNXR81868.
- Adenosyl cobinamide + GTP => Adenosyl cobinamide phosphate + GDP + proton in the cytosol. Adenosyl cobinamide kinase (GTP) (EC 2.7.1.156), encoded by WP_000951769.1 or ECMP0215661_RS20435 or WP_000156561.1. MetaNetX MNXR85460.
- adenosyl-cobyric acid + 1-Aminopropan-2-ol + ATP => Adenosyl cobinamide + ADP + proton + hydrogenphosphate in the cytosol. adenosylcobinamide-phosphate synthase (EC 6.3.1.10), encoded by 1116138.3.1648.peg. MetaNetX MNXR81553.
- adenosyl-cobyric acid + D-1-Aminopropan-2-ol O-phosphate + ATP => Adenosyl cobinamide phosphate + ADP + proton + hydrogenphosphate in the cytosol. adenosylcobinamide-phosphate synthase (EC 6.3.1.10), encoded by 1116138.3.1648.peg. MetaNetX MNXR469.
- S-Adenosyl-L-methionine + cobalt-precorrin 4 => S-Adenosyl-L-homocysteine + cobalt-precorrin 5 + proton in the cytosol. precorrin-4 C11-methyltransferase (EC 2.1.1.133), no gene assigned. MetaNetX MNXR68568.
- S-Adenosyl-L-methionine + Precorrin 1 <=> S-Adenosyl-L-homocysteine + dihydrosirohydrochlorin in the cytosol. S adenosyl L methionine precorrin 1 C methyltransferase, encoded by ECMP0215661_RS03850. MetaNetX MNXR6043.
- S-Adenosyl-L-methionine + Uroporphyrinogen III <=> S-Adenosyl-L-homocysteine + proton + Precorrin 1 in the cytosol. S adenosyl L methionine uroporphyrinogen III C methyltransferase, encoded by ECMP0215661_RS03850. MetaNetX MNXR5475.
- dihydrosirohydrochlorin + Nicotinamide adenine dinucleotide => proton + Nicotinamide adenine dinucleotide - reduced + sirohydrochlorin in the cytosol. sirohydrochlorin dehydrogenase (NAD) (EC 1.3.1.76, 2.1.1.107), encoded by 1116138.3.4250_1.peg or 1116138.3.4250_1.peg. MetaNetX MNXR69898.
- Fe2+ + sirohydrochlorin => 3 proton + Siroheme in the cytosol. sirohydrochlorin ferrochelatase (EC 2.1.1.107, 1.3.1.76, 4.99.1.4), encoded by ECMP0215661_RS03850. MetaNetX MNXR69900.
- S-Adenosyl-L-methionine + cobalt-precorrin 5 + Water => Acetaldehyde + S-Adenosyl-L-homocysteine + cobalt-precorrin 6 + proton in the cytosol. precorrin-5 C1-methyltransferase (EC 2.1.1.-), no gene assigned. MetaNetX MNXR68569.
- 2 S-Adenosyl-L-methionine + Coproporphyrinogen III => 2 Carbon dioxide + 2 5-Deoxyadenosine + 2 L-methionine + Protoporphyrinogen IX in the cytosol. Oxygen Independent coproporphyrinogen-III oxidase (EC 1.3.99.22), encoded by ECMP0215661_RS01060. MetaNetX MNXR1273.
- 3 Fumarate + Protoporphyrinogen IX => Protoporphyrin + 3 Succinate in the cytosol. protoporphyrinogen oxidase (anaerobic) (EC 1.3.3.4), encoded by ECMP0215661_RS01150. MetaNetX MNXR69778.
- 2 Cob(II)yrinate a,c diamide + Nicotinamide adenine dinucleotide - reduced => 2 Cob(I)yrinate a,c diamide + proton + Nicotinamide adenine dinucleotide in the cytosol. cob(II)yrinic acid a,c-diamide reductase (EC 1.16.8.1), no gene assigned. MetaNetX MNXR71302.
- ATP + Cob(I)yrinate a,c diamide + proton => Adenosyl cobyrinate diamide + triphosphate(5-) in the cytosol. cob(I)yrinic acid a,c-diamide adenosyltransferase (EC 2.5.1.17), encoded by 1116138.3.1842_31.peg. MetaNetX MNXR82082.
- ATP + L-threonine => ADP + proton + L-Threonine O-3-phosphate in the cytosol. L threonine kinase (EC 2.7.1.177), no gene assigned. MetaNetX MNXR27465.
- N1-(5-Phospho-alpha-D-ribosyl)-5,6-dimethylbenzimidazole + Water => hydrogenphosphate + N1-(alpha-D-ribosyl)-5,6-dimethylbenzimidazole in the cytosol. alpha-ribazole 5-phosphate phosphatase (EC 3.1.3.-), encoded by ECMP0215661_RS17670. MetaNetX MNXR4671.

Subsystem: Vitamin B12 metabolism